Gut microbiome atlas model msp_0824: genome-scale metabolic model of [Clostridium] sp. CAG:967 (metagenomic species pangenome msp_0824)
An automatically built model of a metagenomic species pangenome from the Human Gut Microbiome Atlas. It has no gene rules.

The model has 1355 reactions, 1343 metabolites and 0 genes. Metabolites by compartment: cytosol 1206, boundary 136, extracellularC 1.
The model file names no subsystems; reactions are grouped by the subsystem or pathway that their identifiers have in BiGG, VMH, KEGG or MetaCyc, so a group may be only a fragment of its pathway.

Subsystems (reactions, genes):
- Reactions with no subsystem: 382, 0
- Transport: 148, 0
- Exchange and demand reactions: 126, 0
- Purine metabolism: 67, 0
- Pyrimidine metabolism: 44, 0
- Fatty acid biosynthesis: 41, 0
- Cysteine and methionine metabolism: 20, 0
- Arginine and proline metabolism: 20, 0
- Glycolysis / Gluconeogenesis: 19, 0
- Starch and sucrose metabolism: 17, 0
- Terpenoid backbone biosynthesis: 16, 0
- Aminoacyl-tRNA biosynthesis: 16, 0
- Nicotinate and nicotinamide metabolism: 15, 0
- Amino sugar and nucleotide sugar metabolism: 14, 0
- Porphyrin and chlorophyll metabolism: 14, 0
- Lipopolysaccharide biosynthesis: 14, 0
- Glycine, serine and threonine metabolism: 13, 0
- Folate biosynthesis: 13, 0
- Phenylalanine, tyrosine and tryptophan biosynthesis: 13, 0
- Pentose phosphate pathway: 13, 0
- Pantothenate and CoA biosynthesis: 12, 0
- Pyruvate metabolism: 11, 0
- Lysine biosynthesis: 11, 0
- Glycerophospholipid metabolism: 11, 0
- Riboflavin metabolism: 10, 0
- Alanine, aspartate and glutamate metabolism: 10, 0
- Thiamine metabolism: 10, 0
- Drug metabolism - other enzymes: 10, 0
- Fructose and mannose metabolism: 9, 0
- One carbon pool by folate: 9, 0
- Peptidoglycan biosynthesis: 9, 0
- Tryptophan metabolism: 8, 0
- Glycerolipid metabolism: 8, 0
- Valine, leucine and isoleucine biosynthesis: 8, 0
- Glutathione metabolism: 7, 0
- Glyoxylate and dicarboxylate metabolism: 7, 0
- Butanoate metabolism: 7, 0
- Pentose and glucuronate interconversions: 6, 0
- Propanoate metabolism: 6, 0
- Vitamin B6 metabolism: 6, 0
- Ubiquinone and other terpenoid-quinone biosynthesis: 6, 0
- Fatty acid elongation: 6, 0
- Nitrogen metabolism: 5, 0
- Citrate cycle (TCA cycle): 5, 0
- Streptomycin biosynthesis: 5, 0
- Biotin metabolism: 5, 0
- Cyanoamino acid metabolism: 5, 0
- Chloroalkane and chloroalkene degradation: 5, 0
- Phenylalanine metabolism: 4, 0
- Galactose metabolism: 4, 0
- Lysine degradation: 4, 0
- Valine, leucine and isoleucine degradation: 4, 0
- Histidine metabolism: 4, 0
- Primary bile acid biosynthesis: 4, 0
- Steroid hormone biosynthesis: 4, 0
- D-Glutamine and D-glutamate metabolism: 3, 0
- D-Alanine metabolism: 3, 0
- beta-Alanine metabolism: 3, 0
- Sulfur metabolism: 3, 0
- Fatty Acid Degradation: 3, 0
- Benzoate degradation: 3, 0
- Ether lipid metabolism: 3, 0
- Lipoic acid metabolism: 3, 0
- alpha-Linolenic acid metabolism: 3, 0
- Nitrotoluene degradation: 3, 0
- Carbon fixation in photosynthetic organisms: 2, 0
- Methane metabolism: 2, 0
- Synthesis and degradation of ketone bodies: 2, 0
- Retinol metabolism: 2, 0
- enterobacterial common antigen biosynthesis: 2, 0
- Selenocompound metabolism: 2, 0
- Styrene degradation: 2, 0
- Aminobenzoate degradation: 2, 0
- Naphthalene degradation: 2, 0
- (aminomethyl)phosphonate degradation: 1, 0
- pyruvate fermentation to acetate and lactate I: 1, 0
- pyruvate fermentation to ethanol II: 1, 0
- superoxide radicals degradation: 1, 0
- superpathway of chorismate metabolism: 1, 0
- beta-alanine biosynthesis II: 1, 0
- glycerol degradation V: 1, 0
- Sphingolipid metabolism: 1, 0
- superpathway of (Kdo)2-lipid A biosynthesis: 1, 0
- succinoglycan biosynthesis: 1, 0
- Caprolactam degradation: 1, 0
- L-lysine biosynthesis I: 1, 0
- Taurine and hypotaurine metabolism: 1, 0
- Polyketide sugar unit biosynthesis: 1, 0
- Ascorbate and aldarate metabolism: 1, 0
- superpathway of seleno-compound metabolism: 1, 0
- D-Arginine and D-ornithine metabolism: 1, 0
- Tyrosine metabolism: 1, 0
- Phenylpropanoid biosynthesis: 1, 0
- poly(ribitol phosphate) wall teichoic acid biosynthesis I (B. subtilis): 1, 0
- Butirosin and neomycin biosynthesis: 1, 0
- Limonene and pinene degradation: 1, 0
- Biosynthesis of ansamycins: 1, 0
- long-chain fatty acid activation: 1, 0
- N-Glycan biosynthesis: 1, 0
- Glycosphingolipid biosynthesis - ganglio series: 1, 0
- Penicillin and cephalosporin biosynthesis: 1, 0
- Biosynthesis of unsaturated fatty acids: 1, 0
- superpathway of cytosolic glycolysis (plants), pyruvate dehydrogenase and TCA cycle: 1, 0
- superpathway of fatty acid biosynthesis II (plant): 1, 0
- palmitate biosynthesis I (animals and fungi): 1, 0
- superpathway of branched chain amino acid biosynthesis: 1, 0
- superpathway of phospholipid biosynthesis I (bacteria): 1, 0
- sulfide oxidation III (persulfide dioxygenase): 1, 0
- ketogluconate metabolism: 1, 0
- ATP biosynthesis: 1, 0
- L-leucine degradation I: 1, 0

Biomass reaction Biomass_Bacteria: 54.613 H2O + 59.98 ATP + 0.001787 NAD + 4.5e-05 NADH + 0.000335 NADPH + 0.000112 NADP + 0.000168 CoA + 0.01128 NH3 + 0.000223 FAD + 0.000223 Pyridoxal phosphate + 0.000223 S-Adenosyl-L-methionine + 0.000279 Acetyl-CoA + 0.2557 L-Glutamate + 0.000223 Heme + 0.003008 Mn2+ + 0.5953 Glycine + 0.003008 Zn2+ + 0.4991 L-Alanine + 0.2091 GTP + 0.3334 L-Lysine + 0.2342 L-Aspartate + 0.000223 GSH + 0.00376 Sulfate + 0.2874 L-Arginine + 0.1298 CTP + 0.2557 L-Glutamine + 0.2097 L-Serine + 0.000223 TPP + 0.003008 Cu2+ + 0.1493 L-Methionine + 0.1401 UTP + 0.004512 Ca2+ + 0.05523 L-Tryptophan + 0.18 L-Phenylalanine + 0.134 L-Tyrosine + 3.1e-05 Malonyl-CoA + 9.8e-05 Succinyl-CoA + 0.08899 L-Cysteine + 0.000223 Tetrahydrofolate + 0.004512 Cl- + 0.4378 L-Leucine + 0.02481 dATP + 0.03327 Putrescine + 0.0921 L-Histidine + 0.000223 5-10-Methylenetetrahydrofolate + 0.2148 L-Proline + 0.2342 L-Asparagine + 0.003008 Co2+ + 0.4119 L-Valine + 0.2465 L-Threonine + 0.000223 10-Formyltetrahydrofolate + 0.000223 Chorismate + 0.000223 Riboflavin + 0.02561 dGTP + 0.007519 Mg + 0.006744 Spermidine + 0.2823 L-Isoleucine + 0.000223 5-Methyltetrahydrofolate + 0.02561 dCTP + 0.02481 TTP + 0.000223 Siroheme + 5.5e-05 Bactoprenyl diphosphate + 0.006767 Fe2+ + 0.006767 fe3 + 0.001345 two linked disacharide tripeptide murein units (uncrosslinked, middle of chain) + 0.000605 two disacharide linked murein units, tripeptide crosslinked tetrapeptide (A2pm->D-ala) (middle of chain) + 0.005381 two linked disacharide tetrapeptide murein units (uncrosslinked, middle of chain) + 0.005448 two disacharide linked murein units, tetrapeptide corsslinked tetrapeptide (A2pm->D-ala) (middle of chain) + 0.000673 three disacharide linked murein units (tetrapeptide crosslinked tetrapeptide (A2pm->D-ala) & tetrapeptide corsslinked tetrapeptide (A2pm->D-ala)) (middle of chain) => 59.81 ADP + 58.8062 Phosphate + 0.7498 PPi + 59.81 H+ + Biomass